Path2Models BMID000000142662: Streptomycin biosynthesis
Organism: Corynebacterium pseudotuberculosis (strain I19)
6 reactions and 7 genes.
The model assigns no subsystems; reactions are grouped by the KEGG pathway of their KEGG reaction, so a group may be only a fragment of its pathway. Arrows are two-way because the pipeline did not curate directions.

reaction | equation | compartment | EC | gene rule | PMID
MNXR2720_i: ATP:D-glucose 6-phosphotransferase | H(+) + beta-D-glucose 6-phosphate(2-) + ADP <-> ATP + D-glucopyranose | intracellular | 2.7.1.1, 2.7.1.2 | CpI19_1421 or CpI19_2077 | -
MNXR60386_i: 1D-myo-inositol-3-phosphate lyase (isomerizing) | beta-D-glucose 6-phosphate(2-) <-> 1D-myo-inositol 3-phosphate(2-) | intracellular | 5.5.1.4 | CpI19_0066 | -
MNXR3546_i: 1D-myo-Inositol 3-phosphate phosphohydrolase | H2O + 1D-myo-inositol 3-phosphate(2-) <-> myo-inositol + phosphate | intracellular | 3.1.3.25 | CpI19_1357 | -
MNXR5009_i: dTDPglucose 4,6-hydro-lyase | H2O + dTDP-4-dehydro-6-deoxy-alpha-D-glucose <-> dTDP-alpha-D-glucose | intracellular | 4.2.1.46 | CpI19_0236 | -
MNXR31449_i: dTTP:alpha-D-glucose-1-phosphate thymidylyltransferase | H(+) + diphosphate(3-) + dTDP-alpha-D-glucose <-> H(+) + dTTP(3-) + alpha-D-glucose 1-phosphate(2-) | intracellular | 2.7.7.24, 2.7.7.33 | CpI19_0234 | -
MNXR53829_i: alpha-D-Glucose 1-phosphate 1,6-phosphomutase | beta-D-glucose 6-phosphate(2-) <-> alpha-D-glucose 1-phosphate(2-) | intracellular | 5.4.2.2, 5.4.2.5 | CpI19_1698 | -

Genes: CpI19_1421, CpI19_2077, CpI19_1357, CpI19_0066, CpI19_0236, CpI19_0234, CpI19_1698